Reactions with no subsystem in Brevibacterium ravenspurgense
Subsystem of 479117.4 (emmamglass/ProbioticsAndWomensHealth), a genome-scale metabolic model of Brevibacterium ravenspurgense. It holds 90 reactions and 96 genes.
Identifiers like bcx:BCA_1108 are KEGG genes, often of other species, which seem to stand in for this genome's matching genes.

1. N-Acetylmuramoyl-Ala amidohydrolase, EC 3.5.1.28
   N-Acetylmuramoyl-Ala + H2O <-> N-Acetyl-D-muramoate + L-Alanine  (cytosol)
   Genes: bcx:BCA_1108 or micg:GJV80_20440 or tpz:Tph_c18470 or blut:EW640_02050 or cth:Cthe_0605 or dpm:FNV33_04275 or ain:Acin_1215 or bri:FDF13_03970

2. Protein biosynthesis
   0.5 L-Alanine + 0.25 L-Arginine + 0.5 L-Asparagine + 0.5 L-Aspartate + 0.05 L-Cysteine + 0.25 L-Glutamine + 0.5 L-Glutamate + 0.5 Glycine + 0.05 L-Histidine + 0.5 L-Isoleucine + 0.5 L-Leucine + 0.5 L-Lysine + 0.25 L-Methionine + 0.5 L-Phenylalanine + 0.25 L-Proline + 0.5 L-Serine + 0.5 L-Threonine + 0.05 L-Tryptophan + 0.25 L-Tyrosine + 0.5 L-Valine + H2O + 20 ATP -> Protein biosynthesis + 20 ADP + 20 Phosphate  (cytosol)

3. Biomass Reaction
   0.4 Protein biosynthesis + 0.15 RNA transcription + 0.05 DNA replication + 0.05 Lipid + 0.2 Cell Wall polymer + 0.2 Cofactor Pool + 20 H2O + 20 ATP -> Biomass + 20 ADP + 20 Phosphate  (cytosol)

4. 3'(2'),5'-BISPHOSPHATE-NUCLEOTIDASE-RXN, EC 3.1.3.7
   Adenosine 3-5-bisphosphate + H2O -> Phosphate + AMP  (cytosol)
   Genes: bri:FDF13_09165 or dal:Dalk_2742

5. Cytochrome C Oxidase, EC 1.7.2.1, 1.9.3.1
   4 Cytochrome c2+ + O2 + 4 H+ <-> 4 Cytochrome c3+ + 2 H2O  (cytosol)
   Genes: blut:EW640_03665 or blut:EW640_03690 or bri:FDF13_10850 or cqf:GBG65_17490

6. Dihydrolipoamide Dehydrogenase, EC 1.8.1.4
   Dihydrolipoamide + NAD <-> Lipoamide + NADH + H+  (cytosol)
   Genes: kos:KORDIASMS9_03088 or cthm:CFE_2278 or blut:EW640_03730

7. PYRUVATEDECARB-RXN, EC 1.2.4.1
   Pyruvate + H+ + Lipoamide -> S-Acetyldihydrolipoamide + CO2  (cytosol)
   Genes: blut:EW640_09975 or bri:FDF13_04375 or bri:FDF13_10520

8. 3-Methyl-2-Oxobutanoate:Lipoamide Oxidoreductase(Decarboxylating And Acceptor-2-Methylpropanoylating), EC 1.2.4.4
   H+ + 3-Methyl-2-oxobutanoate + Lipoamide -> S-(2-Methylpropionyl)-dihydrolipoamide + CO2  (cytosol)
   Genes: stq:Spith_2022

9. 2-oxoisovalerate dehydrogenase, putative / 3-methyl-2-oxobutanoate dehydrogenase, putative / branched-chain alpha-keto acid dehydrogenase E1 alpha subunit, putative, EC 1.2.4.4
   2-Oxo-3-methylvalerate + H+ + Lipoamide <-> S-(2-Methylbutanoyl)-dihydrolipoamide + CO2  (cytosol)
   Genes: stq:Spith_2022

10. 4-(phosphonooxy)threonine:NAD oxidoreductase, EC 1.1.1.262
   NAD + 4-(Phosphonooxy)-threonine -> NADH + CO2 + 3-Amino-2-oxopropyl phosphate  (cytosol)
   Genes: rhj:HZY79_12550

11. Histidinol dehydrogenase, EC 1.1.1.23
   H2O + 2 NAD + L-Histidinol <-> 2 NADH + 3 H+ + L-Histidine  (cytosol)
   Genes: bri:FDF13_12560

12. Pled, EC 2.7.7.65
   2 GTP <-> cdiGMP + 2 PPi + 2 H+  (cytosol)
   Genes: mbu:Mbur_1899 or ccx:COCOR_02309 or pdx:Psed_6431 or cbot:ATE48_17810 or amr:AM1_C0365 or kst:KSMBR1_1896 or pcay:FRD00_14370 or sur:STAUR_2299 or din:Selin_2550

13. Monocarboxylic acid amide amidohydrolase, EC 3.5.1.4
   Monocarboxylic acid amide + H2O <-> Carboxylic acid + NH3  (cytosol)
   Genes: vei:Veis_0353 or csph:CSPHI_08370 or lagg:B0E33_10030

14. 2-Acylglycerol Acylhydrolase, EC 3.1.1.23
   2-Glyceride + H2O <-> Carboxylic acid + H+ + Glycerol  (cytosol)
   Genes: cari:FNU76_11245

15. cardiolipin synthase (periplasmic, n-C18:0)
   2 Phosphatidylglycerol dioctadecanoyl <-> cardiolipin tetraoctadecanoyl + Glycerol  (cytosol)

16. cardiolipin hydrolase (periplasm, n-C18:0)
   cardiolipin tetraoctadecanoyl + H2O <-> 1,2-dioctadecanoyl-sn-glycerol 3-phosphate + Phosphatidylglycerol dioctadecanoyl  (cytosol)

17. Phospholipase A1 (phosphatidate, n-C18:0) (periplasm), EC 3.1.1.32
   1,2-dioctadecanoyl-sn-glycerol 3-phosphate + H2O <-> H+ + ocdca + 2-octadecanoyl-sn-glycerol 3-phosphate  (cytosol)

18. Lysophospholipase L2 (2-acylglycerophosphotidate, n-C18:0), EC 3.1.1.5
   2-octadecanoyl-sn-glycerol 3-phosphate + H2O <-> 2 H+ + Glycerol-3-phosphate + ocdca  (cytosol)

19. Phosphatidylglycerol synthase (n-C14:0), EC 2.7.8.5
   CDP-1,2-ditetradecanoylglycerol + Glycerol-3-phosphate <-> CMP + Phosphatidylglycerophosphate ditetradecanoyl  (cytosol)

20. Lipid composition
   0.005 Phosphatidylglycerophosphate ditetradecanoyl + 0.005 Phosphatidylglycerophosphate dihexadecanoyl + 0.005 Diglucosyl-1,2 dipalmitoylglycerol + 0.005 Monoglucosyl-1,2 dipalmitoylglycerol + 0.005 Phosphatidylglycerol dioctadecanoyl + 0.005 Diglucosyl-1,2 dimyristoylglycerol + 0.005 Monoglucosyl-1,2 dimyristoylglycerol -> Lipid  (cytosol)

21. glycerol-3-phosphate acyltransferase (C14:0), EC 2.3.1.15
   Glycerol-3-phosphate + Myristoyl-ACP <-> ACP + 1-tetradecanoyl-sn-glycerol 3-phosphate  (cytosol)

22. 1-tetradecanoyl-sn-glycerol 3-phosphate O-acyltransferase (n-C14:0), EC 2.3.1.51
   1-tetradecanoyl-sn-glycerol 3-phosphate + H+ + Myristoyl-ACP <-> 1,2-ditetradecanoyl-sn-glycerol 3-phosphate + ACP  (cytosol)

23. diacylglycerol kinase (n-C14:0), EC 2.7.1.107
   ATP + 1,2-Diacyl-sn-glycerol ditetradecanoyl <-> ADP + 1,2-ditetradecanoyl-sn-glycerol 3-phosphate  (cytosol)

24. CDP-Diacylglycerol pyrophostatase (n-C14:0), EC 3.6.1.26
   CDP-1,2-ditetradecanoylglycerol + H2O <-> CMP + H+ + 1,2-ditetradecanoyl-sn-glycerol 3-phosphate  (cytosol)

25. Lysophospholipase L2 (2-acylglycerophosphotidate, n-C16:0), EC 3.1.1.5
   H2O + 2-hexadecanoyl-sn-glycerol 3-phosphate <-> 2 H+ + Glycerol-3-phosphate + Palmitate  (cytosol)

26. Phosphatidylglycerol synthase (n-C16:0), EC 2.7.8.5
   Glycerol-3-phosphate + CDP-1,2-dihexadecanoylglycerol <-> CMP + Phosphatidylglycerophosphate dihexadecanoyl  (cytosol)

27. Phospholipase A1 (phosphatidate, n-C16:0) (periplasm), EC 3.1.1.32
   H2O + 1,2-dihexadecanoyl-sn-glycerol 3-phosphate <-> 2-hexadecanoyl-sn-glycerol 3-phosphate + H+ + Palmitate  (cytosol)

28. tRNA-guanine:queuine tRNA-ribosyltransferase, EC 2.4.2.29
   Base Q + tRNA guanine <-> tRNA queuine + Guanine  (cytosol)
   Genes: bly:A2T55_04580

29. Cyanoglycoside glucohydrolase, EC 3.2.1.21
   Cyanoglycoside + H2O <-> Cyanohydrin + D-Glucose  (cytosol)
   Genes: mfol:DXT68_14260 or lxy:O159_27230 or noa:BKM31_32915 or now:GBF35_11770

30. Udp Glucose Nad 6 Oxidoreductase
   UDP-glucose + H2O + NAD -> UDPglucuronate + NADH + 4 H+  (cytosol)
   Genes: bri:FDF13_12155 or cls:CXIVA_25190

31. Methanol Hydrogen Peroxide Oxidoreductase, EC 1.11.1.21, 1.11.1.6, 1.11.1.7
   Methanol + H2O2 -> 2 H2O + Formaldehyde  (cytosol)
   Genes: fbt:D770_03590 or mfol:DXT68_16380 or blut:EW640_01240 or rsa:RSal33209_0845

32. N-acyl-L-homoserine-lactone lactonohydrolase, EC 3.1.1.81
   N-Acyl-L-homoserine lactone + H2O <-> N-Acyl-L-homoserine + H+  (cytosol)
   Genes: flh:EJ997_11525

33. (3R)-3-hydroxyacyl-CoA hydro-lyase, EC 4.2.1.119
   (R)-3-Hydroxyacyl-CoA <-> trans-2-Enoyl-CoA + H2O  (cytosol)
   Genes: htu:Htur_2338

34. Purine-Nucleoside:Phosphate Ribosyltransferase, EC 2.4.2.1
   Purine + Ribose 1-phosphate -> Nebularine + Phosphate  (cytosol)
   Genes: bri:FDF13_07250

35. NADH:(quinone-acceptor) oxidoreductase, EC 1.6.5.2
   Vitamin K + NADH + H+ <-> Reduced Vitamin K + NAD  (cytosol)
   Genes: cih:ATE47_03145 or dly:Dehly_1023

36. (S)-2-Acetolactate pyruvate-lyase (carboxylating), EC 2.2.1.6
   2-Hydroxyethyl-ThPP + Pyruvate <-> TPP + (2S)-2-hydroxy-2-methyl-3-oxobutanoate  (cytosol)
   Genes: rav:AAT18_02060 or bri:FDF13_14080 or bly:A2T55_11640 or rhw:BFN03_03325 or bri:FDF13_14085

37. (S)-2-Aceto-2-hydroxybutanoate pyruvate-lyase (carboxylating), EC 2.2.1.6
   2-Oxobutyrate + 2-Hydroxyethyl-ThPP <-> TPP + 2-Aceto-2-hydroxybutanoate  (cytosol)
   Genes: rav:AAT18_02060 or bri:FDF13_14080 or bly:A2T55_11640 or rhw:BFN03_03325 or bri:FDF13_14085

38. 2-Acetolactate pyruvate-lyase (carboxylating), EC 2.2.1.6
   Pyruvate + 2-Hydroxyethyl-ThPP <-> TPP + ALCTT  (cytosol)
   Genes: rav:AAT18_02060 or bri:FDF13_14080 or bly:A2T55_11640 or rhw:BFN03_03325 or bri:FDF13_14085

39. Geranylgeranyl Reductase
   Geranylgeranyl diphosphate + NADPH + 5 H+ <-> NADP + Phytyl diphosphate  (cytosol)
   Genes: rpx:Rpdx1_3987

40. Protein N6 Octanoyl Lysine Sulfur Sulfurtransferase
   2 S + Protein N6-(octanoyl)lysine + S-Adenosyl-L-methionine <-> L-Methionine + 5'-Deoxyadenosine + Protein N6-(lipoyl)lysine + H+  (cytosol)
   Genes: blut:EW640_03750

41. O3-Acetyl-L-serine acetate-lyase (adding hydrogen sulfide), EC 2.5.1.47, 2.5.1.49
   O-Acetyl-L-serine + H2S2O3 + trdrd <-> Acetate + H+ + Sulfite + L-Cysteine + trdox  (cytosol)
   Genes: pfla:Pflav_073950 or bly:A2T55_12355 or blut:EW640_03305

42. Citrate Oxaloacetate-Lyase (Forming Acetate From The Pro-S Carboxymethyl Group Of Citrate), EC 4.1.3.6
   Citrate <-> Acetate + Oxaloacetate  (cytosol)
   Genes: blut:EW640_00440 or blut:EW640_13675

43. Nicotinate Nucleotide Pyrophosphate Phosphoribosyltransferase Carboxylating
   3 Quinolinate + H+ + 5 PRPP -> 13 CO + 6 PPi + 3 Nicotinate ribonucleotide  (cytosol)
   Genes: arh:AHiyo8_57480

44. 2-Propyn-1-al:NAD+ oxidoreductase, EC 1.2.1.3
   2-Propyn-1-al + H2O + NAD <-> Propynoate + NADH + 2 H+  (cytosol)
   Genes: bly:A2T55_14780 or bri:FDF13_00900

45. ATP:adenylylsulfate 3'-phosphotransferase, EC 2.7.1.25
   Adenylylselenate + ATP <-> 3'-Phosphoadenylylselenate + ADP + H+  (cytosol)
   Genes: azz:DEW08_13305 or brc:BCCGELA001_32535 or oca:OCAR_7391 or dex:HWD60_19045 or gur:Gura_3828 or mmr:Mmar10_2450

46. rxn03282, EC 1.1.1.1
   5beta-Cholestane-3alpha,7alpha,26-triol + NAD <-> NADH + H+ + 3alpha,7alpha-Dihydroxy-5beta-cholestan-26-al  (cytosol)
   Genes: rpa:RPA2018 or bmd:BMD_3612 or rer:RER_26460

47. 3alpha,7alpha-Dihydroxy-5beta-cholestan-26-al:NAD+ oxidoreductase, EC 1.2.1.3
   3alpha,7alpha-Dihydroxy-5beta-cholestan-26-al + H2O + NAD <-> 3alpha,7alpha-Dihydroxy-5beta-cholestanate + NADH + 2 H+  (cytosol)
   Genes: bly:A2T55_14780 or bri:FDF13_00900

48. Aconitate Hydratase, Glyoxysome, EC 4.2.1.3
   Citrate <-> Isocitrate  (cytosol)
   Genes: bri:FDF13_12420

49. Malate Oxidase, EC 1.1.3.3
   O2 + L-Malate -> H2O2 + Oxaloacetate  (cytosol)
   Genes: bri:FDF13_01550

50. 1.3.1.10-RXN, EC 1.3.1.104, 1.3.1.39
   Acyl-[acyl-carrier protein] + NADP <-> trans-2,3-Dehydroacyl-[acyl-carrier protein] + NADPH + H+  (cytosol)
   Genes: aab:A4R43_12615

51. 4-Carboxy-4-hydroxy-2-oxoadipate hydro-lyase, EC 4.2.1.80
   4-Carboxy-4-hydroxy-2-oxoadipate <-> 4-Carboxy-2-oxo-3-hexenedioate + H2O  (cytosol)
   Genes: ebw:BWG_0239

52. R05617_c
   14 Farnesylfarnesylgeraniol + 37 1-4-Dihydroxy-2-naphthoate <-> 27 CO2 + 14 PPi + 135 H+ + 47 2dmmq7  (cytosol)
   Genes: blut:EW640_14065

53. dTDPglucose 4-epimerase, EC 5.1.3.2
   dTDPglucose <-> dTDP-galactose  (cytosol)
   Genes: acii:C4901_12010 or bly:A2T55_13720 or taz:TREAZ_1406

54. [enzyme]-S-sulfanylcysteine:tRNA-uridine sulfurtransferase(ATP-hydrolysing), EC 2.8.1.4
   tRNA uridine + C15812 + ATP <-> tRNA containing s2U + C15811 + PPi + AMP  (cytosol)
   Genes: blut:EW640_00265

55. 2-dehydro-L-idonate:NADP+ 5-oxidoreductase, EC 1.1.1.274
   2-Dehydro-D-galactonate + NADP <-> 2,5-diketo-D-gluconate + NADPH + H+  (cytosol)
   Genes: brr:C1N80_12780

56. ATP:N-acetyl-D-glucosamine 1-phosphotransferase, EC 2.7.1.162
   ATP + N-Acetyl-beta-D-glucosamine <-> 2-acetamido-2-deoxy-1-O-phosphonato-alpha-D-glucopyranose + ADP + H+  (cytosol)
   Genes: pacd:EGX94_02510 or mro:MROS_1678

57. Atp:L-Selenomethione S-Adenosyltransferase, EC 2.5.1.6
   H2O + ATP + Selenomethionine <-> Se-Adenosylselenomethionine + Phosphate + PPi + H+  (cytosol)
   Genes: bri:FDF13_11770

58. Plastoquinol:oxidized-plastocyanin oxidoreductase, EC 1.10.9.1
   Plastoquinol-9 + 2 Oxidized plastocyanin <-> Plastoquinone A + 2 Reduced plastocyanin + 2 H+  (cytosol)
   Genes: nsr:NS506_02730

59. Plastoquinol:oxidized-plastocyanin oxidoreductase, EC 1.10.9.1
   Plastoquinol-1 + 2 Oxidized plastocyanin <-> Plastoquinone-1 + 2 H+ + 2 Reduced plastocyanin  (cytosol)
   Genes: nsr:NS506_02730

60. Dolichyl-phosphate-D-mannose:protein O-D-mannosyltransferase, EC 2.4.1.109
   Protein serine + Dolichyl phosphate D-mannose <-> O-D-Mannosylprotein + H+ + Dolichyl phosphate  (cytosol)
   Genes: blut:EW640_07290

61. CTP:tRNA cytidylyltransferase, EC 2.7.7.72
   tRNA with a 3' cytidine + CTP <-> tRNA with a 3' CC + PPi + H+  (cytosol)
   Genes: chu:CHU_2535

62. ATP:tRNA adenylyltransferase, EC 2.7.7.72
   tRNA with a 3' CC + ATP <-> tRNA with a 3' CCA end + PPi + H+  (cytosol)
   Genes: chu:CHU_2535

63. CDP-Diacylglycerol pyrophostatase (n-C16:0), EC 3.6.1.26
   CDP-1,2-dihexadecanoylglycerol + H2O <-> 1,2-dihexadecanoyl-sn-glycerol 3-phosphate + CMP + H+  (cytosol)

64. diacylglycerol kinase (n-C16:0), EC 2.7.1.107
   1,2-Diacyl-sn-glycerol dihexadecanoyl + ATP <-> ADP + 1,2-dihexadecanoyl-sn-glycerol 3-phosphate  (cytosol)

65. mevalonate kinase (ctp)
   Mevalonic acid + CTP <-> 5-phosphomevalonate + H+ + CDP  (cytosol)

66. alcohol dehydrogenase [NAD(P)+], EC 1.1.1.71
   Fenchyl alcohol + NADP + H+ <-> (R)-(+)-Citronellal + NADPH  (cytosol)

67. Aldehyde Dehydrogenase [Nad(P)+], EC 1.2.1.5
   H2O + NAD + (R)-(+)-Citronellal <-> NADH + Decanoate  (cytosol)

68. DNA replication
   dATP + 0.5 dCTP + TTP + 0.5 dGTP + 4 ATP + H2O -> DNA replication + 4 ADP + 4 Phosphate + PPi  (cytosol)

69. protoporphyrinogen oxidase (anaerobic), EC 1.3.3.4
   3 Fumarate + ProtoporphyrinogenIX <-> 3 Succinate + Protoporphyrin  (cytosol)

70. myristoyl-UDP-glucosyltransferase (monoglucosyl)
   1,2-Diacyl-sn-glycerol ditetradecanoyl + UDP-glucose <-> UDP + Monoglucosyl-1,2 dimyristoylglycerol  (cytosol)

71. myristoyl-UDP-glucosyltransferase (diglucosyl)
   Monoglucosyl-1,2 dimyristoylglycerol + UDP-glucose <-> Diglucosyl-1,2 dimyristoylglycerol + UDP  (cytosol)

72. Teichoic acid biosynthesis
   N-Acetyl-beta-D-mannosaminyl-1,4-N-acetyl-D- glucosaminyldiphosphoundecaprenol + CDPglycerol -> CMP + Teichoic acid  (cytosol)

73. Gram positive cell wall biosynthesis
   0.05 Teichoic acid + 1.5 generic peptidoglycan (mass) -> Cell Wall polymer  (cytosol)

74. nitrite oxidase
   O2 + 2 Nitrite -> 2 H+ + 2 Nitrate  (cytosol)

75. Peptidoglycan synthesis
   Undecaprenyl-diphospho-N-acetylmuramoyl-(N-acetylglucosamine)-L-alanyl-gamma-D-glutamyl-L-lysyl-D-alanyl-D-alanine + Undecaprenyl-diphospho-N-acetylmuramoyl--N-acetylglucosamine-L-ala-D-glu-meso-2-6-diaminopimeloyl-D-ala-D-ala + 4 ATP + H2O -> generic peptidoglycan (mass) + Bactoprenyl diphosphate + 0.5 D-Alanine + 4 ADP + 4 Phosphate  (cytosol)

76. 4-Aminobenzoate Hydroxylase, EC 1.14.13.27
   O2 + 2 H+ + ABEE + NADH-P-OR-NOP <-> H2O + CO2 + p-Aminophenol + NAD(P)+  (cytosol)

77. palmitoyl-UDP-glucosyltransferase (monoglucosyl)
   UDP-glucose + 1,2-Diacyl-sn-glycerol dihexadecanoyl <-> UDP + Monoglucosyl-1,2 dipalmitoylglycerol  (cytosol)

78. palmitoyl-UDP-glucosyltransferase (diglucosyl)
   UDP-glucose + Monoglucosyl-1,2 dipalmitoylglycerol <-> UDP + Diglucosyl-1,2 dipalmitoylglycerol  (cytosol)

79. RNA transcription
   0.5 CTP + 0.5 UTP + 2 ATP + 0.5 GTP + H2O -> RNA transcription + 2 ADP + 2 Phosphate + PPi  (cytosol)

80. Sodium Pump, EC 3.6.3.9, 7.2.2.l
   H2O [extracellular] + ATP [cytosol] + 2 K+ [extracellular] + 3 Na+ [extracellular] <-> ADP [cytosol] + Phosphate [cytosol] + H+ [cytosol] + 2 K+ [cytosol] + 3 Na+ [cytosol]

81. Hydrogen selenide:NADP+ oxidoreductase, EC 1.8.1.2
   3 H2O + 3 NADPH + Selenide <-> 3 NADP + 10 H+ + Selenite  (cytosol)

82. rxn41598_c, EC 1.18.6.2
   40 H2O + 40 ATP + N2 + 12 Reduced-ferredoxins <-> 40 ADP + 40 Phosphate + 2 NH3 + 26 H+ + 3 H2 + 12 Oxidized-ferredoxins  (cytosol)

83. Zeta Carotene Hydrogen Donor Oxygen Oxidoreductase
   Neurosporene + H2 -> zeta-Carotene  (cytosol)
   Genes: aau:AAur_0318

84. biotin carboxylase, EC 6.3.4.14
   Holo-[carboxylase] + ATP + H2CO3 <-> Carboxybiotin-carboxyl-carrier protein + ADP + Phosphate + H+  (cytosol)
   Genes: blut:EW640_05710 or bly:A2T55_05110

85. Acetyl-Coa Carboxylase (Biotin-Dependent), EC 6.4.1.2
   Acetyl-CoA + Carboxybiotin-carboxyl-carrier protein <-> Malonyl-CoA + Holo-[carboxylase]  (cytosol)
   Genes: lfr:LC40_0226

86. B-Ketoacyl Synthetase (Octadecanoate)
   16 NADPH + Acetyl-CoA + 23 H+ + 8 Malonyl-CoA -> ocdca + 7 H2O + 16 NADP + 9 CoA + 8 CO2  (cytosol)

87. methanethiol:[Co(I) corrinoid protein] Co-methyltransferase
   Corrinoid + MTTL <-> Methylcorrinoid + H2S  (cytosol)

88. rxn39948_c
   CoA + CO2 + H+ + Reducedferredoxin + Methylcorrinoid <-> H2O + Acetyl-CoA + Oxidizedferredoxin + Corrinoid  (cytosol)

89. Cofactor Pool
   0.005 Ca2+ + 0.005 K+ + 0.005 BIOT + 0.005 PAN + 0.005 Pyridoxol + 0.005 Folate + 0.005 Nicotinamide + 0.005 ABEE + 0.005 Riboflavin + 0.005 Thiamin + 0.005 Co2+ + 0.005 Mn2+ + 0.005 Mg + 0.005 Na+ + 0.005 Fe2+ + 0.005 Cl- + 0.005 Acetyl-CoA + 0.0005 CoA + 0.0005 FAD + 0.005 NAD + 0.005 NADH + 0.005 NADP + 0.005 NADPH + 0.005 ATP + 0.005 ADP + 0.5 Phosphate + 0.005 PPi + 0.005 GTP + 0.005 GDP -> Cofactor Pool  (cytosol)

90. Fatty acid oxidation (n-C16:0)
   7 NADH + PPi + AMP + 8 Acetyl-CoA + 8 H+ + 7 FADH2 -> 7 H2O + ATP + 7 NAD + 8 CoA + 7 FAD + Palmitate  (cytosol)

Genes: bcx:BCA_1108, micg:GJV80_20440, tpz:Tph_c18470, blut:EW640_02050, cth:Cthe_0605, dpm:FNV33_04275, ain:Acin_1215, bri:FDF13_03970, bri:FDF13_09165, dal:Dalk_2742, blut:EW640_03665, blut:EW640_03690, bri:FDF13_10850, cqf:GBG65_17490, kos:KORDIASMS9_03088, cthm:CFE_2278, blut:EW640_03730, rhj:HZY79_12550, bri:FDF13_12560, mbu:Mbur_1899, ccx:COCOR_02309, pdx:Psed_6431, cbot:ATE48_17810, amr:AM1_C0365, kst:KSMBR1_1896, pcay:FRD00_14370, sur:STAUR_2299, din:Selin_2550, vei:Veis_0353, csph:CSPHI_08370, lagg:B0E33_10030, bly:A2T55_04580, mfol:DXT68_14260, lxy:O159_27230, noa:BKM31_32915, now:GBF35_11770, bri:FDF13_12155, cls:CXIVA_25190, blut:EW640_05710, bly:A2T55_05110, fbt:D770_03590, mfol:DXT68_16380, blut:EW640_01240, rsa:RSal33209_0845, flh:EJ997_11525, htu:Htur_2338, bri:FDF13_07250, cih:ATE47_03145, dly:Dehly_1023, rav:AAT18_02060, bri:FDF13_14080, bly:A2T55_11640, rhw:BFN03_03325, bri:FDF13_14085, rpx:Rpdx1_3987, blut:EW640_03750, pfla:Pflav_073950, bly:A2T55_12355, blut:EW640_03305, arh:AHiyo8_57480, bly:A2T55_14780, bri:FDF13_00900, azz:DEW08_13305, brc:BCCGELA001_32535, oca:OCAR_7391, dex:HWD60_19045, gur:Gura_3828, mmr:Mmar10_2450, rpa:RPA2018, bmd:BMD_3612, rer:RER_26460, bri:FDF13_12420, bri:FDF13_01550, blut:EW640_09975, bri:FDF13_04375, bri:FDF13_10520, aab:A4R43_12615, ebw:BWG_0239, stq:Spith_2022, blut:EW640_14065, aau:AAur_0318, blut:EW640_00440, blut:EW640_13675, cari:FNU76_11245, lfr:LC40_0226, acii:C4901_12010, bly:A2T55_13720, taz:TREAZ_1406, blut:EW640_00265, brr:C1N80_12780, pacd:EGX94_02510, mro:MROS_1678, bri:FDF13_11770, nsr:NS506_02730, blut:EW640_07290, chu:CHU_2535